Nicotinate and nicotinamide metabolism in Helicobacter pylori UM037
Subsystem of 1321939.6 (emmamglass/Bacterial_Pathogens_GENRE_Database), a genome-scale metabolic model of Helicobacter pylori UM037. It holds 10 reactions and 11 genes.
The model file names no subsystems; reactions are grouped by the subsystem or pathway that their identifiers have in BiGG, VMH, KEGG or MetaCyc, so a group may be only a fragment of its pathway.
Gene identifiers with a prefix, such as hpyi:K750_00510, appear to be sequence matches in KEGG and can belong to other species.

- ATP + NAD <=> NADP + ADP + H+ in the cytosol. Rxnbwi-19.X (EC 2.7.1.23), encoded by hpyi:K750_00510.
- Nicotinamide ribonucleotide + ATP <=> NAD + PPi in the cytosol. Atp:Nicotinamide-Nucleotide Adenylyltransferase, Nucleus (EC 2.7.7.1, 2.7.7.18), encoded by wsu:WS0670 or hpyi:K750_01750.
- Iminoaspartate + Glycerone-phosphate => Quinolinate + 2 H2O + Phosphate + H+ in the cytosol. Quinolinate Synthase (EC 2.5.1.72), encoded by saga:M5M_19155 or hpyi:K750_01630.
- H2O + Nicotinamide ribonucleotide <=> NH3 + Nicotinate ribonucleotide in the cytosol. Nicotinamide-D-ribonucleotide amidohydrolase (EC 3.5.1.42), encoded by hpyi:K750_06560.
- Nicotinate ribonucleotide + ATP => Deamido-NAD + PPi in the cytosol. Atp:Nicotinamide-Nucleotide Adenylyltransferase, Nucleus (EC 2.7.7.1, 2.7.7.18), encoded by wsu:WS0670 or hpyi:K750_01750.
- ATP + NH3 + Deamido-NAD => NAD + PPi + AMP + 2 H+ in the cytosol. Nad(+) Synthetase (EC 6.3.1.5, 6.3.5.1), encoded by hpyi:K750_03235.
- H2O + Nicotinate ribonucleotide => Nicotinate D-ribonucleoside + Phosphate in the cytosol. Nicotinate D-ribonucleotide phosphohydrolase (EC 3.1.3.5), encoded by hpyi:K750_04295 or tnr:Thena_1171.
- Nicotinate D-ribonucleoside + Phosphate <=> H+ + Niacin + Ribose 1-phosphate in the cytosol. Nicotinate D-ribonucleoside:orthophosphate ribosyltransferase (EC 2.4.2.1), encoded by ssg:Selsp_0827 or hpyi:K750_02545.
- Phosphate + N-Ribosylnicotinamide <=> Nicotinamide + H+ + Ribose 1-phosphate in the cytosol. N-Ribosylnicotinamide:orthophosphate ribosyltransferase (EC 2.4.2.1), encoded by ssg:Selsp_0827 or hpyi:K750_02545.
- H2O + Nicotinamide ribonucleotide <=> N-Ribosylnicotinamide + Phosphate in the cytosol. Nicotinamide ribonucleotide phosphohydrolase (EC 3.1.3.5), encoded by hpyi:K750_04295 or tnr:Thena_1171.

Genes: hpyi:K750_00510, wsu:WS0670, hpyi:K750_01750, saga:M5M_19155, hpyi:K750_01630, hpyi:K750_06560, hpyi:K750_04295, tnr:Thena_1171, hpyi:K750_03235, ssg:Selsp_0827, hpyi:K750_02545